AGORA2 Cutibacterium acnes SK137: Transport, extracellular (part 3 of 3)
Organism: Cutibacterium acnes SK137
460 reactions and 124 genes.

reaction | equation | compartment | EC | gene rule | PMID
Nicotinic acid transport by proton symport reversible | proton [cytosol] + Nicotinate [cytosol] <-> proton [extracellular space] + Nicotinate [extracellular space] | several | - | - | -
Sodium Proton Antiporter (H:Na Is 1:1) | proton [extracellular space] + Sodium [cytosol] <-> proton [cytosol] + Sodium [extracellular space] | several | - | HMPREF0675_RS01355 | -
Transport of Ammonium ion | Ammonium [extracellular space] <-> Ammonium [cytosol] | several | 3.2.1.18 | - | -
nitrate transport in via proton symport | proton [extracellular space] + Nitrate [extracellular space] -> proton [cytosol] + Nitrate [cytosol] | several | - | HMPREF0675_RS01690 | -
nitrate transport in via nitrite antiport | Nitrite [cytosol] + Nitrate [extracellular space] -> Nitrite [extracellular space] + Nitrate [cytosol] | several | - | 553199.9.558_9.peg | -
transport of D-Glucuronate Nisoldipine (M5) Glucuronide | Nisoldipine (M5) Glucuronide [extracellular space] -> Nisoldipine (M5) Glucuronide [cytosol] | several | - | 553199.9.2364_58.peg | -
beta-glucuronidase reaction product export Nisoldipine (M5) | Nisoldipine (M5) [cytosol] -> Nisoldipine (M5) [extracellular space] | several | - | - | -
transport of D-Glucuronate Norverapamil Glucuronide | Norverapamil Glucuronide [extracellular space] -> Norverapamil Glucuronide [cytosol] | several | - | 553199.9.2364_58.peg | -
beta-glucuronidase reaction product export Norverapamil | Norverapamil [cytosol] -> Norverapamil [extracellular space] | several | - | - | -
transport of D-Glucuronate N-Hydroxylated Phenacetin Glucuronide | N-Hydroxylated Phenacetin Glucuronide [extracellular space] -> N-Hydroxylated Phenacetin Glucuronide [cytosol] | several | - | 553199.9.2364_58.peg | -
beta-glucuronidase reaction product export N-Hydroxylated Phenacetin | N-Hydroxylated Phenacetin [cytosol] -> N-Hydroxylated Phenacetin [extracellular space] | several | - | - | -
O2 transport in via diffusion | O2 [extracellular space] -> O2 [cytosol] | several | - | - | -
transport of D-Glucuronate O-Desmethylepigalantamine Glucuronide | O-Desmethylepigalantamine Glucuronide [extracellular space] -> O-Desmethylepigalantamine Glucuronide [cytosol] | several | - | 553199.9.2364_58.peg | -
beta-glucuronidase reaction product export O-Desmethylepigalantamine | O-Desmethylepigalantamine [cytosol] -> O-Desmethylepigalantamine [extracellular space] | several | - | - | -
transport of D-Glucuronate O-Desmethylgalantamine Glucuronide | O-Desmethylgalantamine Glucuronide [extracellular space] -> O-Desmethylgalantamine Glucuronide [cytosol] | several | - | 553199.9.2364_58.peg | -
beta-glucuronidase reaction product export O-Desmethylgalantamine | O-Desmethylgalantamine [cytosol] -> O-Desmethylgalantamine [extracellular space] | several | - | - | -
transport of D-Glucuronate Etravarine Monohydroxylated Glucuronide (M7) | Etravarine Monohydroxylated Glucuronide (M7) [extracellular space] -> Etravarine Monohydroxylated Glucuronide (M7) [cytosol] | several | - | 553199.9.2364_58.peg | -
beta-glucuronidase reaction product export Etravarine Monohydroxylated (M1  M2  M3) | Etravarine Monohydroxylated (M1, M2, M3) [cytosol] -> Etravarine Monohydroxylated (M1, M2, M3) [extracellular space] | several | - | - | -
transport of D-Glucuronate Phenobarbital O-Glucuronide | Phenobarbital O-Glucuronide [extracellular space] -> Phenobarbital O-Glucuronide [cytosol] | several | - | 553199.9.2364_58.peg | -
beta-glucuronidase reaction product export P-Hydroxyphenobarbital | P-Hydroxyphenobarbital [cytosol] -> P-Hydroxyphenobarbital [extracellular space] | several | - | - | -
Oxalate secretion by diffusion | oxalate(2-) [cytosol] -> oxalate(2-) [extracellular space] | several | - | - | -
Lead (Pb+2) ABC transporter | ATP [cytosol] + Water [cytosol] + Lead [cytosol] -> ADP [cytosol] + proton [cytosol] + Lead [extracellular space] + hydrogenphosphate [cytosol] | several | - | HMPREF0675_RS03655 or HMPREF0675_RS11205 | -
L-phenylalanine reversible transport via proton symport | proton [extracellular space] + L-phenylalanine [extracellular space] <-> proton [cytosol] + L-phenylalanine [cytosol] | several | - | 553199.9.1116_17.peg or 553199.9.2054_17.peg | -
transport of D-Glucuronate 3-(3-hydroxyphenyl)propionate glucuronide | 3-(3-Hydroxyphenyl)Propionate Glucuronide [extracellular space] -> 3-(3-Hydroxyphenyl)Propionate Glucuronide [cytosol] | several | - | 553199.9.2364_58.peg | -
beta-glucuronidase reaction product export 3-(3-hydroxyphenyl)propionate | p-hydroxyphenylpropionic acid [cytosol] -> p-hydroxyphenylpropionic acid [extracellular space] | several | - | - | -
transport of D-Glucuronate Phenacetin Glucuronide | Phenacetin Glucuronide [extracellular space] -> Phenacetin Glucuronide [cytosol] | several | - | 553199.9.2364_58.peg | -
pimelate transport via diffusion, reversible | Pimelate [extracellular space] <-> Pimelate [cytosol] | several | - | - | -
phosphate transport via ABC system | ATP [cytosol] + Water [cytosol] + hydrogenphosphate [extracellular space] -> ADP [cytosol] + proton [cytosol] + 2 hydrogenphosphate [cytosol] | several | 3.6.3.27 | HMPREF0675_RS01880 and HMPREF0675_RS01885 and HMPREF0675_RS01890 and HMPREF0675_RS01875 | -
Transport of Orthophosphate | proton [extracellular space] + hydrogenphosphate [extracellular space] <-> proton [cytosol] + hydrogenphosphate [cytosol] | several | 3.2.1.18 | HMPREF0675_RS10210 | -
Pantothenate sodium symporter | Sodium [extracellular space] + (R)-Pantothenate [extracellular space] -> Sodium [cytosol] + (R)-Pantothenate [cytosol] | several | - | - | -
Propionate transport via proton symport reversible | proton [cytosol] + Propionate [cytosol] <-> proton [extracellular space] + Propionate [extracellular space] | several | - | - | -
Diphosphate exporter | Diphosphate [cytosol] -> Diphosphate [extracellular space] | several | - | HMPREF0675_RS10210 | -
transport of D-Glucuronate Probenecid Acyl Beta-D-Glucuronide | Probenecid Acyl Beta-D-Glucuronide [extracellular space] -> Probenecid Acyl Beta-D-Glucuronide [cytosol] | several | - | 553199.9.2364_58.peg | -
beta-glucuronidase reaction product export Probenecid | Probenecid [cytosol] -> Probenecid [extracellular space] | several | - | - | -
transport of D-Glucuronate Prontosil Glucuronide | Prontosil Glucuronide [extracellular space] -> Prontosil Glucuronide [cytosol] | several | - | 553199.9.2364_58.peg | -
beta-glucuronidase reaction product export Prontosil | Prontosil [cytosol] -> Prontosil [extracellular space] | several | - | - | -
transport of D-Glucuronate Propranolol Glucuronide | Propranolol Glucuronide [extracellular space] -> Propranolol Glucuronide [cytosol] | several | - | 553199.9.2364_58.peg | -
beta-glucuronidase reaction product export Propranolol | Propranolol [cytosol] -> Propranolol [extracellular space] | several | - | - | -
L-proline transport via ABC system | ATP [cytosol] + Water [cytosol] + L-proline [extracellular space] -> ADP [cytosol] + proton [cytosol] + hydrogenphosphate [cytosol] + L-proline [cytosol] | several | - | (HMPREF0675_RS02190 or HMPREF0675_RS07495) or HMPREF0675_RS02175 | -
transport of D-Glucuronate Paroxetine Mii Glucuronide | Paroxetine Mii Glucuronide [extracellular space] -> Paroxetine Mii Glucuronide [cytosol] | several | - | 553199.9.2364_58.peg | -
beta-glucuronidase reaction product export Paroxetine Mii | Paroxetine Mii [cytosol] -> Paroxetine Mii [extracellular space] | several | - | - | -
transport of D-Glucuronate Paroxetine Mi Glucuronide | Paroxetine Mi Glucuronide [extracellular space] -> Paroxetine Mi Glucuronide [cytosol] | several | - | 553199.9.2364_58.peg | -
beta-glucuronidase reaction product export Paroxetine Mi | Paroxetine Mi [cytosol] -> Paroxetine Mi [extracellular space] | several | - | - | -
transport of D-Glucuronate pitavastatin-glucuronide | pitavastatin-glucuronide [extracellular space] -> pitavastatin-glucuronide [cytosol] | several | - | 553199.9.2364_58.peg | -
beta-glucuronidase reaction product export pitavastatin | pitavastatin [cytosol] -> pitavastatin [extracellular space] | several | - | - | -
transport of D-Glucuronate pravastatin glucuronide | pravastatin glucuronide [extracellular space] -> pravastatin glucuronide [cytosol] | several | - | 553199.9.2364_58.peg | -
beta-glucuronidase reaction product export pravastatin | pravastatin [cytosol] -> pravastatin [extracellular space] | several | - | - | -
Pyridoxine transport via ECF transporter | ATP [cytosol] + Water [cytosol] + Pyridoxine [extracellular space] -> ADP [cytosol] + proton [cytosol] + hydrogenphosphate [cytosol] + Pyridoxine [cytosol] | several | - | - | -
transport of D-Glucuronate Lactam N-Glucuronide Of R406 | Lactam N-Glucuronide Of R406 [extracellular space] -> Lactam N-Glucuronide Of R406 [cytosol] | several | - | 553199.9.2364_58.peg | -
beta-glucuronidase reaction product export R406 | R406 [cytosol] -> R406 [extracellular space] | several | - | - | -
transport of D-Glucuronate Glucuronide R529 | Glucuronide R529 [extracellular space] -> Glucuronide R529 [cytosol] | several | - | 553199.9.2364_58.peg | -
beta-glucuronidase reaction product export R529 | R529 [cytosol] -> R529 [extracellular space] | several | - | - | -
Transport of regorafenib-glucuronide | regorafenib-N-ß-glucuronide [extracellular space] -> regorafenib-N-ß-glucuronide [cytosol] | several | - | 553199.9.2364_58.peg | -
beta-glucuronidase reaction product export regorafenib | Regorafenib [cytosol] -> Regorafenib [extracellular space] | several | - | - | -
transport of D-Glucuronate Repaglinide Acyl-Beta-D-Glucuronide | Repaglinide Acyl-Beta-D-Glucuronide [extracellular space] -> Repaglinide Acyl-Beta-D-Glucuronide [cytosol] | several | - | 553199.9.2364_58.peg | -
beta-glucuronidase reaction product export Repaglinide | Repaglinide [cytosol] -> Repaglinide [extracellular space] | several | - | - | -
transport of D-Glucuronate SKF 104557 Carbamyl Glucuronide | SKF 104557 Carbamyl Glucuronide [extracellular space] -> SKF 104557 Carbamyl Glucuronide [cytosol] | several | - | 553199.9.2364_58.peg | -
beta-glucuronidase reaction product export SKF 104557  (N-Despropyl Ropinirole) | SKF 104557 (N-Despropyl Ropinirole) [cytosol] -> SKF 104557 (N-Despropyl Ropinirole) [extracellular space] | several | - | - | -
transport of D-Glucuronate SKF 96990 Glucuronide | SKF 96990 Glucuronide [extracellular space] -> SKF 96990 Glucuronide [cytosol] | several | - | 553199.9.2364_58.peg | -
beta-glucuronidase reaction product export SKF 96990 | SKF 96990 [cytosol] -> SKF 96990 [extracellular space] | several | - | - | -
transport of D-Glucuronate SKF 89124 Glucuronide | SKF 89124 Glucuronide [extracellular space] -> SKF 89124 Glucuronide [cytosol] | several | - | 553199.9.2364_58.peg | -
beta-glucuronidase reaction product export Hydroxy Ropinirole | Hydroxy Ropinirole [cytosol] -> Hydroxy Ropinirole [extracellular space] | several | - | - | -
transport of D-Glucuronate rosuvastatin-glucuronide | rosuvastatin-glucuronide [extracellular space] -> rosuvastatin-glucuronide [cytosol] | several | - | 553199.9.2364_58.peg | -
beta-glucuronidase reaction product export rosuvastatin | rosuvastatin [cytosol] -> rosuvastatin [extracellular space] | several | - | - | -
transport of D-Glucuronate R-6-Hydroxywarfarin Glucuronate | R-6-Hydroxywarfarin Glucuronate [extracellular space] -> R-6-Hydroxywarfarin Glucuronate [cytosol] | several | - | 553199.9.2364_58.peg | -
beta-glucuronidase reaction product export R-6-Hydroxywarfarin | R-6-Hydroxywarfarin [cytosol] -> R-6-Hydroxywarfarin [extracellular space] | several | - | - | -
transport of D-Glucuronate R-7-Hydroxy Warfarin Glucuronate | R-7-Hydroxy Warfarin Glucuronate [extracellular space] -> R-7-Hydroxy Warfarin Glucuronate [cytosol] | several | - | 553199.9.2364_58.peg | -
beta-glucuronidase reaction product export R-7-Hydroxywarfarin | R-7-Hydroxywarfarin [cytosol] -> R-7-Hydroxywarfarin [extracellular space] | several | - | - | -
transport of D-Glucuronate R-8-Hydroxywarfarin Glucuronate | R-8-Hydroxywarfarin Glucuronate [extracellular space] -> R-8-Hydroxywarfarin Glucuronate [cytosol] | several | - | 553199.9.2364_58.peg | -
beta-glucuronidase reaction product export R-8-Hydroxywarfarin | R-8-Hydroxywarfarin [cytosol] -> R-8-Hydroxywarfarin [extracellular space] | several | - | - | -
salicin transport via PEP:Pyr PTS | Phosphoenolpyruvate [cytosol] + Salicin [extracellular space] -> Pyruvate [cytosol] + Salicin 6-phosphate [cytosol] | several | - | unknown gene and HMPREF0675_RS05675 and HMPREF0675_RS01940 and HMPREF0675_RS05675 and HMPREF0675_RS05675 | -
D sorbitol transport via PEPPyr PTS | Phosphoenolpyruvate [cytosol] + D-glucitol [extracellular space] -> Pyruvate [cytosol] + D-Sorbitol 6-phosphate [cytosol] | several | - | HMPREF0675_RS01940 and unknown gene and HMPREF0675_RS07530 and (HMPREF0675_RS01960 or HMPREF0675_RS07535) and HMPREF0675_RS07525 | -
beta-glucuronidase reaction product export Sb-611855 (Intermediate Of M3) | Sb-611855 (Intermediate Of M3) [cytosol] -> Sb-611855 (Intermediate Of M3) [extracellular space] | several | - | - | -
beta-glucuronidase reaction product export Sb_Y (Intermediate Of M4) | Sb_Y (Intermediate Of M4) [cytosol] -> Sb_Y (Intermediate Of M4) [extracellular space] | several | - | - | -
transport of D-Glucuronate SCH 488128 | SCH 488128 [extracellular space] -> SCH 488128 [cytosol] | several | - | 553199.9.2364_58.peg | -
transport of D-Glucuronate SCH 57871 Glucuronide | SCH 57871 Glucuronide [extracellular space] -> SCH 57871 Glucuronide [cytosol] | several | - | 553199.9.2364_58.peg | -
beta-glucuronidase reaction product export SCH 57871 | SCH 57871 [cytosol] -> SCH 57871 [extracellular space] | several | - | - | -
transport of D-Glucuronate Nw 1689 Acyl Glucuronide | Nw 1689 Acyl Glucuronide [extracellular space] -> Nw 1689 Acyl Glucuronide [cytosol] | several | - | 553199.9.2364_58.peg | -
beta-glucuronidase reaction product export Nw 1689 (N-Dealkylated Safinamide) | Nw 1689 (N-Dealkylated Safinamide) [cytosol] -> Nw 1689 (N-Dealkylated Safinamide) [extracellular space] | several | - | - | -
transport of D-Glucuronate Sulfathiazole Glucuronide | Sulfathiazole Glucuronide [extracellular space] -> Sulfathiazole Glucuronide [cytosol] | several | - | 553199.9.2364_58.peg | -
beta-glucuronidase reaction product export Sulfathiazole | Sulfathiazole [cytosol] -> Sulfathiazole [extracellular space] | several | - | - | -
transport of D-Glucuronate simvastatin-acyl-glucuronide | simvastatin-acyl-glucuronide [extracellular space] -> simvastatin-acyl-glucuronide [cytosol] | several | - | 553199.9.2364_58.peg | -
transport of D-Glucuronate 2-Sulfamoylacetylphenol Glucuronide | 2-Sulfamoylacetylphenol Glucuronide [extracellular space] -> 2-Sulfamoylacetylphenol Glucuronide [cytosol] | several | - | 553199.9.2364_58.peg | -
beta-glucuronidase reaction product export 2-Sulfamoylacetylphenol | 2-Sulfamoylacetylphenol [cytosol] -> 2-Sulfamoylacetylphenol [extracellular space] | several | - | - | -
beta-glucuronidase reaction product export simvastatin dihydroxy acid form | simvastatin dihydroxy acid form [cytosol] -> simvastatin dihydroxy acid form [extracellular space] | several | - | - | -
transport of D-Glucuronate SN38 glucuronide | SN38 glucuronide [extracellular space] -> SN38 glucuronide [cytosol] | several | - | 553199.9.2364_58.peg | -
beta-glucuronidase reaction product export SN-38 (active metabolite of irinotecan) | SN-38 [cytosol] -> SN-38 [extracellular space] | several | - | - | -
sulfate transport in via proton symport | proton [extracellular space] + sulfate [extracellular space] <-> proton [cytosol] + sulfate [cytosol] | several | - | - | -
spermidine transport via ABC system | ATP [cytosol] + Water [cytosol] + Spermidine [extracellular space] -> ADP [cytosol] + proton [cytosol] + hydrogenphosphate [cytosol] + Spermidine [cytosol] | several | 3.6.3.31 | - | -
transport of D-Glucuronate Sulfinpyrazone Glucuronide | Sulfinpyrazone Glucuronide [extracellular space] -> Sulfinpyrazone Glucuronide [cytosol] | several | - | 553199.9.2364_58.peg | -
transport of D-Glucuronate Sulfinpyrazone Sulfone Glucuronide | Sulfinpyrazone Sulfone Glucuronide [extracellular space] -> Sulfinpyrazone Sulfone Glucuronide [cytosol] | several | - | 553199.9.2364_58.peg | -
beta-glucuronidase reaction product export Sulfinpyrazone Sulfone | Sulfinpyrazone Sulfone [cytosol] -> Sulfinpyrazone Sulfone [extracellular space] | several | - | - | -
beta-glucuronidase reaction product export Sulfinpyrazone | Sulfinpyrazone [cytosol] -> Sulfinpyrazone [extracellular space] | several | - | - | -
transport of D-Glucuronate Sitagliptin M3 (Ether Glucuronide Conjugate Of A Hydroxylated Derivative) | Sitagliptin M3 (Ether Glucuronide Conjugate Of A Hydroxylated Derivative) [extracellular space] -> Sitagliptin M3 (Ether Glucuronide Conjugate Of A Hydroxylated Derivative) [cytosol] | several | - | 553199.9.2364_58.peg | -
transport of D-Glucuronate Sitagliptin M4 (N-Carbomyl Glucuronide Conjugate) | Sitagliptin M4 (N-Carbomyl Glucuronide Conjugate) [extracellular space] -> Sitagliptin M4 (N-Carbomyl Glucuronide Conjugate) [cytosol] | several | - | 553199.9.2364_58.peg | -
beta-glucuronidase reaction product export Sitagliptin | Sitagliptin [cytosol] -> Sitagliptin [extracellular space] | several | - | - | -
succinate transport via proton symport | proton [extracellular space] + Succinate [extracellular space] <-> proton [cytosol] + Succinate [cytosol] | several | - | - | -
sucrose transport via PEP:Pyr PTS | Phosphoenolpyruvate [cytosol] + Sucrose [extracellular space] -> Pyruvate [cytosol] + Sucrose 6-phosphate [cytosol] | several | 2.7.1.69 | unknown gene and HMPREF0675_RS01940 and unknown genes | -
transport of D-Glucuronate S-4-Hydroxywarfarin Glucuronate | S-4-Hydroxywarfarin Glucuronate [extracellular space] -> S-4-Hydroxywarfarin Glucuronate [cytosol] | several | - | 553199.9.2364_58.peg | -
beta-glucuronidase reaction product export S-4-Hydroxywarfarin | S-4-Hydroxywarfarin [cytosol] -> S-4-Hydroxywarfarin [extracellular space] | several | - | - | -
transport of D-Glucuronate S-6-Hydroxywarfarin Glucuronate | S-6-Hydroxywarfarin Glucuronate [extracellular space] -> S-6-Hydroxywarfarin Glucuronate [cytosol] | several | - | 553199.9.2364_58.peg | -
beta-glucuronidase reaction product export S-6-Hydroxywarfarin | S-6-Hydroxywarfarin [cytosol] -> S-6-Hydroxywarfarin [extracellular space] | several | - | - | -
transport of D-Glucuronate N-(2-Methyl-3-Chlorophenyl)-Anthranilic Acid | N-(2-Methyl-3-Chlorophenyl)-Anthranilic Acid [extracellular space] -> N-(2-Methyl-3-Chlorophenyl)-Anthranilic Acid [cytosol] | several | - | 553199.9.2364_58.peg | -
transport of D-Glucuronate Troglitazone Glucuronide | Troglitazone Glucuronide [extracellular space] -> Troglitazone Glucuronide [cytosol] | several | - | 553199.9.2364_58.peg | -
beta-glucuronidase reaction product export Troglitazone | Troglitazone [cytosol] -> Troglitazone [extracellular space] | several | - | - | -
Thiamine Transport in via Proton Antiport | proton [cytosol] + Thiamin [extracellular space] <-> proton [extracellular space] + Thiamin [cytosol] | several | - | HMPREF0675_RS11040 or HMPREF0675_RS03310 | -
beta-glucuronidase reaction product export thiomethyl-sulphoxide-conjugate-acetaminophen | thiomethyl-sulphoxide-conjugate-acetaminophen [cytosol] -> thiomethyl-sulphoxide-conjugate-acetaminophen [extracellular space] | several | - | - | -
beta-glucuronidase reaction product export Tolfenamic Acid 1A | Tolfenamic Acid 1A [cytosol] -> Tolfenamic Acid 1A [extracellular space] | several | - | - | -
beta-glucuronidase reaction product export Tolfenamic Acid 1B | Tolfenamic Acid 1B [cytosol] -> Tolfenamic Acid 1B [extracellular space] | several | - | - | -
beta-glucuronidase reaction product export Tolfenamic Acid 1X | Tolfenamic Acid 1X [cytosol] -> Tolfenamic Acid 1X [extracellular space] | several | - | - | -
beta-glucuronidase reaction product export Tolfenamic Acid 2A | Tolfenamic Acid 2A [cytosol] -> Tolfenamic Acid 2A [extracellular space] | several | - | - | -
beta-glucuronidase reaction product export Tolfenamic Acid 2 | Tolfenamic Acid 2 [cytosol] -> Tolfenamic Acid 2 [extracellular space] | several | - | - | -
beta-glucuronidase reaction product export Tolfenamic Acid 3 | Tolfenamic Acid 3 [cytosol] -> Tolfenamic Acid 3 [extracellular space] | several | - | - | -
beta-glucuronidase reaction product export Tolfenamic Acid 4 | Tolfenamic Acid 4 [cytosol] -> Tolfenamic Acid 4 [extracellular space] | several | - | - | -
transport of D-Glucuronate N-(2-Hydroxymethyl-3-Chlorophenyl)-Anthranilic Acid | N-(2-Hydroxymethyl-3-Chlorophenyl)-Anthranilic Acid [extracellular space] -> N-(2-Hydroxymethyl-3-Chlorophenyl)-Anthranilic Acid [cytosol] | several | - | 553199.9.2364_58.peg | -
transport of D-Glucuronate N-(2-Hydroxymethyl-3-Chloro-4-Hydroxyphenyl)-Anthranilic Acid | N-(2-Hydroxymethyl-3-Chloro-4-Hydroxyphenyl)-Anthranilic Acid [extracellular space] -> N-(2-Hydroxymethyl-3-Chloro-4-Hydroxyphenyl)-Anthranilic Acid [cytosol] | several | - | 553199.9.2364_58.peg | -
transport of D-Glucuronate N-(2-Formyl-3-Chlorophenyl) Anthranilic Acid | N-(2-Formyl-3-Chlorophenyl) Anthranilic Acid [extracellular space] -> N-(2-Formyl-3-Chlorophenyl) Anthranilic Acid [cytosol] | several | - | 553199.9.2364_58.peg | -
transport of D-Glucuronate Tolfenamic Acid M4A | Tolfenamic Acid M4A [extracellular space] -> Tolfenamic Acid M4A [cytosol] | several | - | 553199.9.2364_58.peg | -
transport of D-Glucuronate N-(2-Methyl-3- Chloro-4-Hydroxyphenyl)-Anthranilic Acid | N-(2-Methyl-3- Chloro-4-Hydroxyphenyl)-Anthranilic Acid [extracellular space] -> N-(2-Methyl-3- Chloro-4-Hydroxyphenyl)-Anthranilic Acid [cytosol] | several | - | 553199.9.2364_58.peg | -
transport of D-Glucuronate Tolfenamic Acid M5A | Tolfenamic Acid M5A [extracellular space] -> Tolfenamic Acid M5A [cytosol] | several | - | 553199.9.2364_58.peg | -
transport of D-Glucuronate Tolfenamic Acid M5B | Tolfenamic Acid M5B [extracellular space] -> Tolfenamic Acid M5B [cytosol] | several | - | 553199.9.2364_58.peg | -
transport of D-Glucuronate N-(2-Carboxy-3-Chlorophenyl)-Anthranilic Acid | N-(2-Carboxy-3-Chlorophenyl)-Anthranilic Acid [extracellular space] -> N-(2-Carboxy-3-Chlorophenyl)-Anthranilic Acid [cytosol] | several | - | 553199.9.2364_58.peg | -
transport of D-Glucuronate N-(2-Methyl-3-Chloro-4-Metoxyphenyl)-Anthranilic Acid | N-(2-Methyl-3-Chloro-4-Metoxyphenyl)-Anthranilic Acid [extracellular space] -> N-(2-Methyl-3-Chloro-4-Metoxyphenyl)-Anthranilic Acid [cytosol] | several | - | 553199.9.2364_58.peg | -
beta-glucuronidase reaction product export Tolfenamic Acid | Tolfenamic Acid [cytosol] -> Tolfenamic Acid [extracellular space] | several | - | - | -
transport of D-Glucuronate Telmisartan Glucuronide | Telmisartan Glucuronide [extracellular space] -> Telmisartan Glucuronide [cytosol] | several | - | 553199.9.2364_58.peg | -
beta-glucuronidase reaction product export Telmisartan | Telmisartan [cytosol] -> Telmisartan [extracellular space] | several | - | - | -
beta-glucuronidase reaction product export thiomethyl-conjugate-acetaminophen | thiomethyl-conjugate-acetaminophen [cytosol] -> thiomethyl-conjugate-acetaminophen [extracellular space] | several | - | - | -
transport of D-Glucuronate Tolcapone N-Acetyl Amino Glucuronide | Tolcapone N-Acetyl Amino Glucuronide [extracellular space] -> Tolcapone N-Acetyl Amino Glucuronide [cytosol] | several | - | 553199.9.2364_58.peg | -
beta-glucuronidase reaction product export Tolcapone N-Acetyl Amino Metabolite | Tolcapone N-Acetyl Amino Metabolite [cytosol] -> Tolcapone N-Acetyl Amino Metabolite [extracellular space] | several | - | - | -
transport of D-Glucuronate Tolcapone Amine Glucuronide | Tolcapone Amine Glucuronide [extracellular space] -> Tolcapone Amine Glucuronide [cytosol] | several | - | 553199.9.2364_58.peg | -
beta-glucuronidase reaction product export Tolcapone Amine Derivative | Tolcapone Amine Derivative [cytosol] -> Tolcapone Amine Derivative [extracellular space] | several | - | - | -
transport of D-Glucuronate Tolcapone 3-Beta-D-Glucuronide | Tolcapone 3-Beta-D-Glucuronide [extracellular space] -> Tolcapone 3-Beta-D-Glucuronide [cytosol] | several | - | 553199.9.2364_58.peg | -
beta-glucuronidase reaction product export Tolcapone?è | Tolcapone [cytosol] -> Tolcapone [extracellular space] | several | - | - | -
beta-glucuronidase reaction product export Tempol Hydroxylamine | Tempol Hydroxylamine [cytosol] -> Tempol Hydroxylamine [extracellular space] | several | - | - | -
transport of D-Glucuronate Tempol 1-O-Glucuronide And 4-O-Glucoside | Tempol 1-O-Glucuronide And 4-O-Glucoside [extracellular space] -> Tempol 1-O-Glucuronide And 4-O-Glucoside [cytosol] | several | - | 553199.9.2364_58.peg | -
transport of D-Glucuronate Tempol 4-O-Glucuronide | Tempol 4-O-Glucuronide [extracellular space] -> Tempol 4-O-Glucuronide [cytosol] | several | - | 553199.9.2364_58.peg | -
beta-glucuronidase reaction product export Tempol 4-O-Glucoside | Tempol 4-O-Glucoside [cytosol] -> Tempol 4-O-Glucoside [extracellular space] | several | - | - | -
trehalose transport via PEP:Pyr PTS | Phosphoenolpyruvate [cytosol] + Trehalose [extracellular space] -> Pyruvate [cytosol] + alpha,alpha-Trehalose 6-phosphate [cytosol] | several | 2.7.1.69 | unknown genes and HMPREF0675_RS01940 | -
L-tryptophan reversible transport via proton symport | proton [extracellular space] + L-tryptophan [extracellular space] <-> proton [cytosol] + L-tryptophan [cytosol] | several | - | 553199.9.1116_17.peg or 553199.9.2054_17.peg | -
transport of D-Glucuronate thiomethyl-sulphoxide-acetaminophen-glucuronide | thiomethyl-sulphoxide-acetaminophen-glucuronide [extracellular space] -> thiomethyl-sulphoxide-acetaminophen-glucuronide [cytosol] | several | - | 553199.9.2364_58.peg | -
L-tyrosine reversible transport via proton symport | proton [extracellular space] + L-tyrosine [extracellular space] <-> proton [cytosol] + L-tyrosine [cytosol] | several | - | 553199.9.1116_17.peg or 553199.9.2054_17.peg | -
uracil transport in via proton symport reversible | proton [extracellular space] + uracil [extracellular space] <-> proton [cytosol] + uracil [cytosol] | several | - | (HMPREF0675_RS11040 or HMPREF0675_RS03310) or HMPREF0675_RS02785 | -
L-valine reversible transport via proton symport | proton [extracellular space] + L-valine [extracellular space] <-> proton [cytosol] + L-valine [cytosol] | several | - | HMPREF0675_RS10115 | -
Transport of estriol-16-glucuronide | 16-Glucuronide-estriol [extracellular space] -> 16-Glucuronide-estriol [cytosol] | several | - | 553199.9.2364_58.peg | -
Postulated Transport Reaction | Riboflavin [extracellular space] <-> Riboflavin [cytosol] | several | - | 553199.9.1451.peg | -
Y+Lat2 Utilized Transport | L-arginine [extracellular space] + Ornithine [cytosol] <-> L-arginine [cytosol] + Ornithine [extracellular space] | several | - | 553199.9.1061.peg or 553199.9.633.peg | -
Major Facilitator(MFS) TCDB:2.A.1.14.6 | Chloride [extracellular space] <-> Chloride [cytosol] | several | - | WP_002519839.1 or WP_002519742.1 or HMPREF0675_RS00395 or HMPREF0675_RS11265 | -
Major Facilitator (Mfs) Tcdb:2.A.18.8.1 | proton [extracellular space] + L-serine [extracellular space] -> proton [cytosol] + L-serine [cytosol] | several | - | - | -
Major Facilitator (Mfs) Tcdb:2.A.1.44.1 | L-serine [extracellular space] <-> L-serine [cytosol] | several | - | 553199.9.262_12.peg or 553199.9.263_12.peg | -
Copper transport via ABC system | ATP [cytosol] + Cu2+ [extracellular space] + Water [cytosol] -> ADP [cytosol] + Cu2+ [cytosol] + proton [cytosol] + hydrogenphosphate [cytosol] | several | 3.6.3.4 | HMPREF0675_RS11205 or HMPREF0675_RS03655 | -
Copper export via ATPase | ATP [cytosol] + Cu2+ [cytosol] + Water [cytosol] -> ADP [cytosol] + Cu2+ [extracellular space] + proton [cytosol] + hydrogenphosphate [cytosol] | several | 3.6.3, 3.6.3.4 | HMPREF0675_RS11205 or HMPREF0675_RS03655 | -
transport of D-Glucuronate Hesperetin 3-O-Glucuronide (Aglycone Of Hesperidin) | Hesperetin 3-O-Glucuronide (Aglycone Of Hesperidin) [extracellular space] -> Hesperetin 3-O-Glucuronide (Aglycone Of Hesperidin) [cytosol] | several | - | 553199.9.2364_58.peg | -
beta-glucuronidase reaction product export Hesperetin 3-O-Glucuronide (Aglycone Of Hesperidin) | Hesperetin 3-O-Glucuronide (Aglycone Of Hesperidin) [cytosol] -> Hesperetin 3-O-Glucuronide (Aglycone Of Hesperidin) [extracellular space] | several | - | - | -
transport of D-Glucuronate Hesperetin 7-O-Glucuronide (Aglycone Of Hesperidin) | Hesperetin 7-O-Glucuronide (Aglycone Of Hesperidin) [extracellular space] -> Hesperetin 7-O-Glucuronide (Aglycone Of Hesperidin) [cytosol] | several | - | 553199.9.2364_58.peg | -
beta-glucuronidase reaction product export Hesperetin 7-O-Glucuronide (Aglycone Of Hesperidin) | Hesperetin 7-O-Glucuronide (Aglycone Of Hesperidin) [cytosol] -> Hesperetin 7-O-Glucuronide (Aglycone Of Hesperidin) [extracellular space] | several | - | - | -
magnesium transport via ABC system | ATP [cytosol] + Water [cytosol] + magnesium [extracellular space] -> ADP [cytosol] + proton [cytosol] + magnesium [cytosol] + hydrogenphosphate [cytosol] | several | 3.6.3.2 | - | -
magnesium transport in/out via permease (no H+) | magnesium [cytosol] <-> magnesium [extracellular space] | several | - | (WP_002516543.1 or WP_002515179.1) or HMPREF0675_RS08585 | -
D-ribose transport out via ABC system | ATP [cytosol] + Water [cytosol] + D-ribose [cytosol] -> ADP [cytosol] + proton [cytosol] + hydrogenphosphate [cytosol] + D-ribose [extracellular space] | several | - | HMPREF0675_RS00095 and HMPREF0675_RS00080 and HMPREF0675_RS00085 and HMPREF0675_RS00075 | -
D-ribose transport via ABC system | ATP [cytosol] + Water [cytosol] + D-ribose [extracellular space] -> ADP [cytosol] + proton [cytosol] + hydrogenphosphate [cytosol] + D-ribose [cytosol] | several | 3.6.3.17 | HMPREF0675_RS00075 and HMPREF0675_RS00085 and HMPREF0675_RS00080 and HMPREF0675_RS00095 | -
transport of D-Glucuronate N-(2-Methyl-3-Chloro-5-Hydroxyphenyl)-Anthranilic Acid | N-(2-Methyl-3-Chloro-5-Hydroxyphenyl)-Anthranilic Acid [extracellular space] -> N-(2-Methyl-3-Chloro-5-Hydroxyphenyl)-Anthranilic Acid [cytosol] | several | - | 553199.9.2364_58.peg | -
beta-glucuronidase reaction product export N-(2-Methyl-3-Chloro-5-Hydroxyphenyl)-Anthranilic Acid | N-(2-Methyl-3-Chloro-5-Hydroxyphenyl)-Anthranilic Acid [cytosol] -> N-(2-Methyl-3-Chloro-5-Hydroxyphenyl)-Anthranilic Acid [extracellular space] | several | - | - | -